Organism: Bos taurus
Category: Metabolic
Propagated by homology from PW032895

Summary
A triglyceride (TG, triacylglycerol, TAG, or triacylglyceride) is an ester derived from glycerol and three fatty acids. Triglycerides are the main constituents of body fat in humans and other animals, as well as vegetable fat. They are also present in the blood to enable the bidirectional transference of adipose fat and blood glucose from the liver, and are a major component of human skin oils (Wikipedia). De novo biosynthesis of triglycerides is also known as the phosphatidic acid pathway, and it is mainly associated with the liver and adipose tissue. All membrane-localized enzymes are coloured dark green in the image. First, dihydroxyacetone phosphate (or glycerone phosphate) from glycolysis is used by the cytosolic enzyme glycerol-3-phosphate dehydrogenase [NAD(+)] to synthesize sn-glycerol 3-phosphate. Second, the mitochondrial outer membrane enzyme glycerol-3-phosphate acyltransferase esterifies an acyl-group to the sn-1 position of sn-glycerol 3-phosphate to form 1-acyl-sn-glycerol 3-phosphate (lysophosphatidic acid or LPA). The next three steps are localized to the endoplasmic reticulum membrane. The enzyme 1-acyl-sn-glycerol-3-phosphate acyltransferase converts LPA into phosphatidic acid (1,2-diacyl-sn-glycerol 3-phosphate) by esterifying an acyl-group to the sn-2 position of the glycerol backbone. Next, magnesium-dependent phosphatidate phosphatase catalyzes the conversion of phosphatidic acid into diacylglycerol. Last, the enzyme diacylglycerol O-acyltransferase synthesizes triacylglycerol from diacylglycerol and a fatty acyl-CoA.

Reactions
1. NADH + Dihydroxyacetone phosphate + Hydrogen Ion => NAD + Glycerol 3-phosphate; catalysed by Glycerol-3-phosphate dehydrogenase [NAD(+)], cytoplasmic (GPD1)
2. Decanoyl-CoA + Glycerol 3-phosphate => Coenzyme A + LPA(10:0/0:0); catalysed by Dihydroxyacetone phosphate acyltransferase (GNPAT)
3. Transport: LPA(10:0/0:0) [Mitochondrial Outer Membrane] => LPA(10:0/0:0) [Endoplasmic Reticulum Membrane]
4. Anteisoheptadecanoyl-CoA + LPA(10:0/0:0) => Coenzyme A + PA(10:0/a-17:0); catalysed by 1-acyl-sn-glycerol-3-phosphate acyltransferase alpha (AGPAT1)
5. PA(10:0/a-17:0) + Water => DG(10:0/a-17:0/0:0) + Phosphate; catalysed by Lipin 1 (LPIN1)
6. Anteisopentacosanoyl-CoA + DG(10:0/a-17:0/0:0) => Coenzyme A + TG(10:0/a-17:0/a-25:0); catalysed by Diacylglycerol O-acyltransferase 1 (DGAT1)

Linked pathways
Glycolysis via Dihydroxyacetone phosphate

Proteins
Glycerol-3-phosphate dehydrogenase [NAD(+)], cytoplasmic (GPD1, Q5EA88); Dihydroxyacetone phosphate acyltransferase (GNPAT, A4IF87); Lipin 1 (LPIN1, E1BPE8); Diacylglycerol O-acyltransferase 1 (DGAT1, Q8MK44); 1-acyl-sn-glycerol-3-phosphate acyltransferase alpha (AGPAT1, Q95JH2)

Metabolites
Anteisoheptadecanoyl-CoA; Anteisopentacosanoyl-CoA; Coenzyme A; DG(10:0/a-17:0/0:0); Decanoyl-CoA; Dihydroxyacetone phosphate; Glycerol 3-phosphate; Hydrogen Ion; LPA(10:0/0:0); NAD; NADH; PA(10:0/a-17:0); Phosphate; TG(10:0/a-17:0/a-25:0); Water

References
PMID 8944226

Pathway: De Novo Triacylglycerol Biosynthesis TG(10:0/a-17:0/a-25:0) (SMP0108805, PW109848)